A KEGG organism pathway
Organism: Aeromonas hydrophila J-1 (Prokaryotes > Bacteria > other Gammaproteobacteria > Aeromonas) (part 5 of 9)
Derived from the reference map by orthology, which does not show that the pathway is active here.

## Reaction sequence 69 (genes listed for only part of it)
3) 6-Phospho-D-gluconate <=> D-Ribulose 5-phosphate. Reaction R01528 or R10221. No gene is listed for this step.
4) D-Ribulose 5-phosphate <=> D-Xylulose 5-phosphate. Reaction R01529 (V469_05530), as in step 4 of reaction sequence 37.
5) From the product of step 3: D-Ribulose 5-phosphate <=> D-Ribose 5-phosphate. Reaction R01056 (V469_08130), as in step 5 of reaction sequence 37.
6) D-Ribose 5-phosphate + D-Xylulose 5-phosphate <=> Sedoheptulose 7-phosphate + D-Glyceraldehyde 3-phosphate. Reaction R01641 (V469_05835), as in step 3 of reaction sequence 37.
7) Sedoheptulose 7-phosphate + D-Glyceraldehyde 3-phosphate <=> D-Erythrose 4-phosphate + D-Fructose 6-phosphate. Reaction R08575 (V469_05760), as in step 2 of reaction sequence 37.
8) D-Erythrose 4-phosphate + D-Xylulose 5-phosphate <=> D-Fructose 6-phosphate + D-Glyceraldehyde 3-phosphate. Reaction R01067 (V469_05835), as in step 1 of reaction sequence 37.
9) D-Fructose 6-phosphate <=> alpha-D-Glucose 6-phosphate. Reaction R13199 (pgi, V469_11850), as in step 2 of reaction sequence 7.
10) alpha-D-Glucose 6-phosphate <=> beta-D-Glucose 6-phosphate (R02739, EC 5.1.3.15, 5.3.1.9). Catalysed by glucose-6-phosphate 1-epimerase: V469_03395; glucose-6-phosphate isomerase: pgi; glucose-6-phosphate isomerase, archaeal: V469_11850.

## Reaction sequence 70 (genes listed for only part of it)
1) D-Glyceraldehyde 3-phosphate + Pyruvate <=> 1-Deoxy-D-xylulose 5-phosphate. Pyruvate + D-Glyceraldehyde 3-phosphate <=> 1-Deoxy-D-xylulose 5-phosphate + CO2 (R05636, EC 2.2.1.7). Catalysed by 1-deoxy-D-xylulose-5-phosphate synthase: V469_04855.
2) 1-Deoxy-D-xylulose 5-phosphate <=> 2-C-Methyl-D-erythritol 4-phosphate. 2-C-Methyl-D-erythritol 4-phosphate + NADP+ <=> 1-Deoxy-D-xylulose 5-phosphate + NADPH + H+ (R05688, EC 1.1.1.267). Catalysed by 1-deoxy-D-xylulose-5-phosphate reductoisomerase: V469_16850.
3) 2-C-Methyl-D-erythritol 4-phosphate <=> 4-(Cytidine 5'-diphospho)-2-C-methyl-D-erythritol. 2-C-Methyl-D-erythritol 4-phosphate + CTP <=> 4-(Cytidine 5'-diphospho)-2-C-methyl-D-erythritol + Diphosphate (R05633, EC 2.7.7.60). Catalysed by 2-C-methyl-D-erythritol 4-phosphate cytidylyltransferase: V469_18935.
4) 4-(Cytidine 5'-diphospho)-2-C-methyl-D-erythritol <=> 2-Phospho-4-(cytidine 5'-diphospho)-2-C-methyl-D-erythritol. 4-(Cytidine 5'-diphospho)-2-C-methyl-D-erythritol + ATP <=> 2-Phospho-4-(cytidine 5'-diphospho)-2-C-methyl-D-erythritol + ADP (R05634, EC 2.7.1.148). Catalysed by 4-diphosphocytidyl-2-C-methyl-D-erythritol kinase: V469_05695.
5) 2-Phospho-4-(cytidine 5'-diphospho)-2-C-methyl-D-erythritol <=> 2-C-Methyl-D-erythritol 2,4-cyclodiphosphate. 2-Phospho-4-(cytidine 5'-diphospho)-2-C-methyl-D-erythritol <=> 2-C-Methyl-D-erythritol 2,4-cyclodiphosphate + CMP (R05637, EC 4.6.1.12). Catalysed by 2-C-methyl-D-erythritol 2,4-cyclodiphosphate synthase: ispF (V469_18930).
6) 2-C-Methyl-D-erythritol 2,4-cyclodiphosphate <=> 1-Hydroxy-2-methyl-2-butenyl 4-diphosphate. 2-C-Methyl-D-erythritol 2,4-cyclodiphosphate + 2 Reduced ferredoxin <=> 1-Hydroxy-2-methyl-2-butenyl 4-diphosphate + H2O + 2 Oxidized ferredoxin (R08689, EC 1.17.7.1). Catalysed by (E)-4-hydroxy-3-methylbut-2-enyl-diphosphate synthase: V469_13530. Alternatively: 1-Hydroxy-2-methyl-2-butenyl 4-diphosphate + H2O + Oxidized flavodoxin <=> 2-C-Methyl-D-erythritol 2,4-cyclodiphosphate + Reduced flavodoxin (R10859, EC 1.17.7.3). Catalysed by (E)-4-hydroxy-3-methylbut-2-enyl-diphosphate synthase: V469_13530.
7) 1-Hydroxy-2-methyl-2-butenyl 4-diphosphate <=> Isopentenyl diphosphate. 1-Hydroxy-2-methyl-2-butenyl 4-diphosphate + 2 Reduced ferredoxin + 2 H+ <=> Isopentenyl diphosphate + 2 Oxidized ferredoxin + H2O (R05884, EC 1.17.7.4). Catalysed by 4-hydroxy-3-methylbut-2-en-1-yl diphosphate reductase: ispH (V469_19650).
8) Isopentenyl diphosphate <=> Dimethylallyl diphosphate. Reaction R01123. No gene is listed for this step.

## Reaction sequence 71 (genes listed for only part of it)
1) Malonyl-[acyl-carrier protein] <=> Malonyl-[acp] methyl ester. S-Adenosyl-L-methionine + Malonyl-[acyl-carrier protein] <=> S-Adenosyl-L-homocysteine + Malonyl-[acp] methyl ester (R09543, EC 2.1.1.197). Catalysed by malonyl-CoA O-methyltransferase: V469_14975.
2) Malonyl-[acp] methyl ester <=> 3-Ketoglutaryl-[acp] methyl ester. Malonyl-[acp] methyl ester + Malonyl-[acyl-carrier protein] <=> 3-Ketoglutaryl-[acp] methyl ester + CO2 + Acyl-carrier protein (R10115, EC 2.3.1.179, 2.3.1.41). Catalysed by 3-oxoacyl-[acyl-carrier-protein] synthase I: V469_04525, V469_12725; 3-oxoacyl-[acyl-carrier-protein] synthase II: V469_04540, V469_11385.
3) 3-Ketoglutaryl-[acp] methyl ester <=> 3-Hydroxyglutaryl-[acp] methyl ester. 3-Ketoglutaryl-[acp] methyl ester + NADPH + H+ <=> 3-Hydroxyglutaryl-[acp] methyl ester + NADP+ (R10116, EC 1.1.1.100). Catalysed by 3-oxoacyl-[acyl-carrier protein] reductase: fabG.
4) 3-Hydroxyglutaryl-[acp] methyl ester <=> Enoylglutaryl-[acp] methyl ester. 3-Hydroxyglutaryl-[acp] methyl ester <=> Enoylglutaryl-[acp] methyl ester + H2O (R10117, EC 4.2.1.59). Catalysed by 3-hydroxyacyl-[acyl-carrier-protein] dehydratase: V469_16820.
5) Enoylglutaryl-[acp] methyl ester <=> Glutaryl-[acp] methyl ester. Reaction R10118. No gene is listed for this step.
6) Glutaryl-[acp] methyl ester <=> 3-Ketopimeloyl-[acp] methyl ester. Glutaryl-[acp] methyl ester + Malonyl-[acyl-carrier protein] <=> 3-Ketopimeloyl-[acp] methyl ester + CO2 + Acyl-carrier protein (R10119, EC 2.3.1.179, 2.3.1.41). Catalysed by 3-oxoacyl-[acyl-carrier-protein] synthase I: V469_04525, V469_12725; 3-oxoacyl-[acyl-carrier-protein] synthase II: V469_04540, V469_11385.
7) 3-Ketopimeloyl-[acp] methyl ester <=> 3-Hydroxypimeloyl-[acp] methyl ester. 3-Ketopimeloyl-[acp] methyl ester + NADPH + H+ <=> 3-Hydroxypimeloyl-[acp] methyl ester + NADP+ (R10120, EC 1.1.1.100). Catalysed by 3-oxoacyl-[acyl-carrier protein] reductase: fabG.
8) 3-Hydroxypimeloyl-[acp] methyl ester <=> Enoylpimeloyl-[acp] methyl ester. 3-Hydroxypimeloyl-[acp] methyl ester <=> Enoylpimeloyl-[acp] methyl ester + H2O (R10121, EC 4.2.1.59). Catalysed by 3-hydroxyacyl-[acyl-carrier-protein] dehydratase: V469_16820.
9) Enoylpimeloyl-[acp] methyl ester <=> Pimeloyl-[acyl-carrier protein] methyl ester. Reaction R10122. No gene is listed for this step.
10) Pimeloyl-[acyl-carrier protein] methyl ester <=> Pimeloyl-[acyl-carrier protein]. Pimeloyl-[acyl-carrier protein] methyl ester + H2O <=> Pimeloyl-[acyl-carrier protein] + Methanol (R09725, EC 3.1.1.85). Catalysed by pimeloyl-[acyl-carrier protein] methyl ester esterase: V469_21735.

## Reaction sequence 72 (genes listed for only part of it)
1) L-Lysine <=> 5-Aminopentanamide. Reaction R00449. No gene is listed for this step.
2) 5-Aminopentanamide <=> 5-Aminopentanoate. Reaction R02273. No gene is listed for this step.
3) 5-Aminopentanoate <=> 5-Oxopentanoate. 5-Aminopentanoate + 2-Oxoglutarate <=> 5-Oxopentanoate + L-Glutamate (R02274, EC 2.6.1.48). Catalysed by 4-aminobutyrate aminotransferase / (S)-3-amino-2-methylpropionate transaminase / 5-aminovalerate transaminase: V469_06535.
4) 5-Oxopentanoate <=> Glutarate. 5-Oxopentanoate + NAD+ + H2O <=> Glutarate + NADH + H+ (R02401, EC 1.2.1.20). Catalysed by succinate-semialdehyde dehydrogenase / glutarate-semialdehyde dehydrogenase: gabD.
5) Glutarate + 2-Oxoglutarate <=> (S)-2-Hydroxyglutarate + Succinate. Reaction R12216. No gene is listed for this step.
6) (S)-2-Hydroxyglutarate <=> 2-Oxoglutarate. Reaction R12217. No gene is listed for this step.
7) From the product of step 4: Glutarate <=> Glutaryl-CoA. Glutarate + Succinyl-CoA <=> Glutaryl-CoA + Succinate (R13035, EC 2.8.3.-). Catalysed by glutaryl-CoA transferase: V469_16510.
8) Glutaryl-CoA <=> Crotonoyl-CoA. Glutaryl-CoA + Electron-transferring flavoprotein <=> Crotonoyl-CoA + Reduced electron-transferring flavoprotein + CO2 (R02488, EC 1.3.8.6). Catalysed by glutaryl-CoA dehydrogenase: V469_16515.
9) Crotonoyl-CoA <=> (S)-3-Hydroxybutanoyl-CoA. Reaction R03026 (fadJ, fadB), as in step 26 of reaction sequence 2.
10) (S)-3-Hydroxybutanoyl-CoA <=> Acetoacetyl-CoA. Reaction R01975 (fadJ, fadB), as in step 27 of reaction sequence 2.
11) Acetoacetyl-CoA <=> Acetyl-CoA. Reaction R00238 (V469_10340, V469_10400, fadA), as in step 28 of reaction sequence 2.

## Reaction sequence 73 (genes listed for only part of it)
1) GTP <=> Formamidopyrimidine nucleoside triphosphate. Reaction R00428 (folE), as in step 1 of reaction sequence 3.
2) Formamidopyrimidine nucleoside triphosphate <=> 2,5-Diaminopyrimidine nucleoside triphosphate. Reaction R05046 (folE), as in step 2 of reaction sequence 3.
3) 2,5-Diaminopyrimidine nucleoside triphosphate <=> 2,5-Diamino-6-(5'-triphosphoryl-3',4'-trihydroxy-2'-oxopentyl)-amino-4-oxopyrimidine. Reaction R05048 (folE), as in step 3 of reaction sequence 3.
4) 2,5-Diamino-6-(5'-triphosphoryl-3',4'-trihydroxy-2'-oxopentyl)-amino-4-oxopyrimidine <=> 7,8-Dihydroneopterin 3'-triphosphate. Reaction R04639 (folE), as in step 4 of reaction sequence 3.
5) 7,8-Dihydroneopterin 3'-triphosphate <=> 6-Carboxy-5,6,7,8-tetrahydropterin. Reaction R09959. No gene is listed for this step.
6) 6-Carboxy-5,6,7,8-tetrahydropterin <=> 7-Carboxy-7-carbaguanine. 6-Carboxy-5,6,7,8-tetrahydropterin <=> 7-Carboxy-7-carbaguanine + Ammonia (R10002, EC 4.3.99.3). Catalysed by 7-carboxy-7-deazaguanine synthase: V469_13250, V469_17370.
7) 7-Carboxy-7-carbaguanine <=> 7-Cyano-7-carbaguanine. 2 ATP + Ammonia + 7-Carboxy-7-carbaguanine <=> 2 AMP + 2 Diphosphate + 7-Cyano-7-carbaguanine (R09978, EC 6.3.4.20). Catalysed by 7-cyano-7-deazaguanine synthase: V469_13255, V469_17375.
8) 7-Cyano-7-carbaguanine <=> 7-Aminomethyl-7-carbaguanine. 7-Aminomethyl-7-carbaguanine + 2 NADP+ <=> 7-Cyano-7-carbaguanine + 2 NADPH + 2 H+ (R07605, EC 1.7.1.13). Catalysed by 7-cyano-7-deazaguanine reductase: queF (V469_16965).

## Reaction sequence 74
1) Chorismate <=> Anthranilate. Chorismate + Ammonia <=> Anthranilate + Pyruvate + H2O (R00985, EC 4.1.3.27). Catalysed by anthranilate synthase component I: V469_06930; anthranilate synthase component II: V469_06925. Alternatively: Chorismate + L-Glutamine <=> Anthranilate + Pyruvate + L-Glutamate (R00986, EC 4.1.3.27). Catalysed by anthranilate synthase component I: V469_06930; anthranilate synthase component II: V469_06925.
2) Anthranilate <=> N-(5-Phospho-D-ribosyl)anthranilate. N-(5-Phospho-D-ribosyl)anthranilate + Diphosphate <=> Anthranilate + 5-Phospho-alpha-D-ribose 1-diphosphate (R01073, EC 2.4.2.18). Catalysed by anthranilate phosphoribosyltransferase: V469_06920.
3) N-(5-Phospho-D-ribosyl)anthranilate <=> 1-(2-Carboxyphenylamino)-1-deoxy-D-ribulose 5-phosphate (R03509, EC 5.3.1.24). Catalysed by indole-3-glycerol phosphate synthase / phosphoribosylanthranilate isomerase: V469_06915.
4) 1-(2-Carboxyphenylamino)-1-deoxy-D-ribulose 5-phosphate <=> Indoleglycerol phosphate. 1-(2-Carboxyphenylamino)-1-deoxy-D-ribulose 5-phosphate <=> Indoleglycerol phosphate + CO2 + H2O (R03508, EC 4.1.1.48). Catalysed by indole-3-glycerol phosphate synthase / phosphoribosylanthranilate isomerase: V469_06915.
5) Indoleglycerol phosphate <=> L-Tryptophan. L-Serine + Indoleglycerol phosphate <=> L-Tryptophan + D-Glyceraldehyde 3-phosphate + H2O (R02722, EC 4.2.1.20). Catalysed by tryptophan synthase beta chain: V469_06910.

## Reaction sequence 75 (genes listed for only part of it)
1) Glycine <=> L-Serine. Reaction R00945 (V469_04775), as in step 1 of reaction sequence 44.
2) L-Serine <=> Hydroxypyruvate. Reaction R00588. No gene is listed for this step.
3) Hydroxypyruvate <=> D-Glycerate. D-Glycerate + NAD+ <=> Hydroxypyruvate + NADH + H+ (R01388, EC 1.1.1.29). Catalysed by glycerate dehydrogenase: V469_05305.
4) D-Glycerate <=> 2-Phospho-D-glycerate. D-Glycerate + ATP <=> 2-Phospho-D-glycerate + ADP (R08572, EC 2.7.1.165). Catalysed by glycerate 2-kinase: V469_19870.
5) 2-Phospho-D-glycerate <=> Phosphoenolpyruvate. Reaction R00658 (eno), as in step 9 of reaction sequence 7.
6) Phosphoenolpyruvate <=> Oxaloacetate. Reaction R00345 (V469_20140), as in step 3 of reaction sequence 68.
7) Oxaloacetate <=> (S)-Malate. Reaction R00342 (V469_19785), as in step 10 of reaction sequence 4.
8) (S)-Malate <=> L-Malyl-CoA. Reaction R01256. No gene is listed for this step.
9) L-Malyl-CoA <=> Glyoxylate. Reaction R00473. No gene is listed for this step.
10) Glyoxylate <=> Glycine. Reaction R00588. No gene is listed for this step.

## Reaction sequence 76
1) L-Valine <=> 3-Methyl-2-oxobutanoic acid. Reaction R01214 (V469_00610), as in step 5 of reaction sequence 6.
2) 3-Methyl-2-oxobutanoic acid <=> 2-Dehydropantoate. 5,10-Methylenetetrahydrofolate + 3-Methyl-2-oxobutanoic acid + H2O <=> Tetrahydrofolate + 2-Dehydropantoate (R01226, EC 2.1.2.11). Catalysed by 3-methyl-2-oxobutanoate hydroxymethyltransferase: panB (V469_03805).
3) 2-Dehydropantoate <=> (R)-Pantoate. (R)-Pantoate + NADP+ <=> 2-Dehydropantoate + NADPH + H+ (R02472, EC 1.1.1.169). Catalysed by 2-dehydropantoate 2-reductase: V469_17115.
4) New starting compound: L-Aspartate <=> beta-Alanine. L-Aspartate <=> beta-Alanine + CO2 (R00489, EC 4.1.1.15). Catalysed by glutamate decarboxylase: V469_04020.
5) (R)-Pantoate + beta-Alanine <=> Pantothenate. ATP + (R)-Pantoate + beta-Alanine <=> AMP + Diphosphate + Pantothenate (R02473, EC 6.3.2.1). Catalysed by pantoate--beta-alanine ligase: panC (V469_03800).

## Reaction sequence 77 (genes listed for only part of it)
1) L-Arginine <=> N2-Succinyl-L-arginine. Succinyl-CoA + L-Arginine <=> CoA + N2-Succinyl-L-arginine (R00832, EC 2.3.1.109). Catalysed by arginine N-succinyltransferase: V469_05560.
2) N2-Succinyl-L-arginine <=> N2-Succinyl-L-ornithine. N2-Succinyl-L-arginine + 2 H2O <=> N2-Succinyl-L-ornithine + CO2 + 2 Ammonia (R04189, EC 3.5.3.23). Catalysed by succinylarginine dihydrolase: V469_05955.
3) N2-Succinyl-L-ornithine <=> N-Succinyl-L-glutamate 5-semialdehyde. Reaction R04217. No gene is listed for this step.
4) N-Succinyl-L-glutamate 5-semialdehyde <=> N-Succinyl-L-glutamate. N-Succinyl-L-glutamate 5-semialdehyde + NAD+ + H2O <=> N-Succinyl-L-glutamate + NADH + H+ (R05049, EC 1.2.1.71). Catalysed by succinylglutamic semialdehyde dehydrogenase: astD (V469_05565).
5) N-Succinyl-L-glutamate <=> L-Glutamate. N-Succinyl-L-glutamate + H2O <=> L-Glutamate + Succinate (R00411, EC 3.5.1.96). Catalysed by succinylglutamate desuccinylase: V469_07150.

## Reaction sequence 78 (genes listed for only part of it)
1) L-Lysine <=> Cadaverine. L-Lysine <=> Cadaverine + CO2 (R00462, EC 4.1.1.18). Catalysed by lysine decarboxylase: V469_16780.
2) Cadaverine <=> 5-Aminopentanal. Reaction R12214. No gene is listed for this step.
3) 5-Aminopentanal <=> 5-Aminopentanoate. 5-Aminopentanal + NAD+ + H2O <=> 5-Aminopentanoate + NADH + H+ (R12215, EC 1.2.1.19). Catalysed by aminobutyraldehyde dehydrogenase: V469_02375.
4) 5-Aminopentanoate <=> 5-Oxopentanoate. Reaction R02274 (V469_06535), as in step 3 of reaction sequence 72.
5) 5-Oxopentanoate <=> Glutarate. Reaction R02401 (gabD), as in step 4 of reaction sequence 72.
6) Glutarate + 2-Oxoglutarate <=> (S)-2-Hydroxyglutarate + Succinate. Reaction R12216. No gene is listed for this step.
7) (S)-2-Hydroxyglutarate <=> 2-Oxoglutarate. Reaction R12217. No gene is listed for this step.

## Reaction sequence 79 (genes listed for only part of it)
1) beta-D-Glucose 6-phosphate <=> D-Glucono-1,5-lactone 6-phosphate. Reaction R02736. No gene is listed for this step.
2) D-Glucono-1,5-lactone 6-phosphate <=> 6-Phospho-D-gluconate. Reaction R02035 (V469_06215), as in step 2 of reaction sequence 69.
3) 6-Phospho-D-gluconate <=> 2-Dehydro-3-deoxy-6-phospho-D-gluconate. 6-Phospho-D-gluconate <=> 2-Dehydro-3-deoxy-6-phospho-D-gluconate + H2O (R02036, EC 4.2.1.12). Catalysed by phosphogluconate dehydratase: V469_21790.
4) 2-Dehydro-3-deoxy-6-phospho-D-gluconate <=> D-Glyceraldehyde 3-phosphate + Pyruvate (R05605, EC 4.1.2.14). Catalysed by 2-dehydro-3-deoxyphosphogluconate aldolase / (4S)-4-hydroxy-2-oxoglutarate aldolase: V469_21785.

## Reaction sequence 80 (genes listed for only part of it)
1) Pyruvate <=> (R)-2-Methylmalate. Reaction R07399. No gene is listed for this step.
2) (R)-2-Methylmalate <=> 2-Methylmaleate. (R)-2-Methylmalate <=> 2-Methylmaleate + H2O (R03896, EC 4.2.1.35). Catalysed by 3-isopropylmalate/(R)-2-methylmalate dehydratase large subunit: V469_18630; 3-isopropylmalate/(R)-2-methylmalate dehydratase small subunit: leuD.
3) 2-Methylmaleate <=> D-erythro-3-Methylmalate. 2-Methylmaleate + H2O <=> D-erythro-3-Methylmalate (R03898, EC 4.2.1.35). Catalysed by 3-isopropylmalate/(R)-2-methylmalate dehydratase large subunit: V469_18630; 3-isopropylmalate/(R)-2-methylmalate dehydratase small subunit: leuD.
4) D-erythro-3-Methylmalate <=> 2-Oxobutanoate. 2-Oxobutanoate + CO2 + NADH + H+ <=> D-erythro-3-Methylmalate + NAD+ (R00994, EC 1.1.1.85). Catalysed by 3-isopropylmalate dehydrogenase: V469_18625.

## Reaction sequence 81 (genes listed for only part of it)
1) D-Glucose 1-phosphate <=> ADP-glucose. ATP + D-Glucose 1-phosphate <=> Diphosphate + ADP-glucose (R00948, EC 2.7.7.27). Catalysed by glucose-1-phosphate adenylyltransferase: glgC (V469_02450), glgC (V469_08075), glgC (V469_09470).
2) ADP-glucose <=> Amylose. Reaction R02421. No gene is listed for this step.
3) Amylose <=> Starch (R02110, EC 2.4.1.18). Catalysed by 1,4-alpha-glucan branching enzyme: V469_03410.
4) Starch <=> Maltodextrin. Starch + n H2O <=> (n+1) Maltodextrin (R11261, EC 3.2.1.68). Catalysed by isoamylase: V469_03415, V469_12080.
5) Maltodextrin <=> 1-alpha-D-[(1->4)-alpha-D-Glucosyl](n-1)-alpha-D-glucopyranoside. Reaction R01824. No gene is listed for this step.
6) 1-alpha-D-[(1->4)-alpha-D-Glucosyl](n-1)-alpha-D-glucopyranoside <=> alpha,alpha-Trehalose. Reaction R11256. No gene is listed for this step.

## Reaction sequence 82 (genes listed for only part of it)
1) L-Methionine <=> S-Adenosyl-L-methionine. Orthophosphate + Diphosphate + S-Adenosyl-L-methionine <=> ATP + L-Methionine + H2O (R00177, EC 2.5.1.6). Catalysed by S-adenosylmethionine synthetase: V469_05830.
2) S-Adenosyl-L-methionine <=> S-Adenosyl-L-homocysteine. Reaction R10404. No gene is listed for this step.
3) S-Adenosyl-L-homocysteine <=> S-Ribosyl-L-homocysteine. S-Adenosyl-L-homocysteine + H2O <=> S-Ribosyl-L-homocysteine + Adenine (R00194, EC 3.2.2.9). Catalysed by adenosylhomocysteine nucleosidase: V469_13775, V469_18025.
4) S-Ribosyl-L-homocysteine <=> L-Homocysteine. S-Ribosyl-L-homocysteine <=> (S)-4,5-Dihydroxypentane-2,3-dione + L-Homocysteine (R01291, EC 4.4.1.21). Catalysed by S-ribosylhomocysteine lyase: V469_19575.
5) L-Homocysteine <=> L-Cystathionine. Reaction R10305. No gene is listed for this step.
6) L-Cystathionine <=> L-Cysteine. Reaction R01001. No gene is listed for this step.

## Reaction sequence 83 (genes listed for only part of it)
1) 5-(2-Hydroxyethyl)-4-methylthiazole <=> 4-Methyl-5-(2-phosphooxyethyl)thiazole. Reaction R04448. No gene is listed for this step.
2) New starting compound: 4-Amino-5-hydroxymethyl-2-methylpyrimidine <=> 4-Amino-2-methyl-5-(phosphooxymethyl)pyrimidine. ATP + 4-Amino-5-hydroxymethyl-2-methylpyrimidine <=> ADP + 4-Amino-2-methyl-5-(phosphooxymethyl)pyrimidine (R03471, EC 2.7.1.49). Catalysed by hydroxymethylpyrimidine kinase / phosphomethylpyrimidine kinase / thiamine-phosphate diphosphorylase: V469_20905.
3) 4-Amino-2-methyl-5-(phosphooxymethyl)pyrimidine <=> 4-Amino-5-hydroxymethyl-2-methylpyrimidine diphosphate. Reaction R04509 (V469_20905), as in step 7 of reaction sequence 17.
4) 4-Amino-5-hydroxymethyl-2-methylpyrimidine diphosphate + 4-Methyl-5-(2-phosphooxyethyl)thiazole <=> Thiamin monophosphate. 4-Amino-5-hydroxymethyl-2-methylpyrimidine diphosphate + 4-Methyl-5-(2-phosphooxyethyl)thiazole <=> Diphosphate + Thiamin monophosphate (R03223, EC 2.5.1.3). Catalysed by hydroxymethylpyrimidine kinase / phosphomethylpyrimidine kinase / thiamine-phosphate diphosphorylase: V469_20905.

## Reaction sequence 84 (genes listed for only part of it)
1) 1,6-Anhydro-N-acetyl-beta-muramate <=> N-Acetylmuramic acid 6-phosphate. ATP + 1,6-Anhydro-N-acetyl-beta-muramate + H2O <=> ADP + N-Acetylmuramic acid 6-phosphate (R12755, EC 2.7.1.170). Catalysed by anhydro-N-acetylmuramic acid kinase: V469_05875.
2) N-Acetylmuramic acid 6-phosphate <=> N-Acetylmuramate. N-Acetylmuramic acid 6-phosphate + H2O <=> N-Acetylmuramate + Orthophosphate (R11785, EC 3.1.3.105). Catalysed by N-acetyl-D-muramate 6-phosphate phosphatase: V469_11785.
3) N-Acetylmuramate <=> N-Acetylmuramic acid alpha-1-phosphate. Reaction R11024. No gene is listed for this step.
4) N-Acetylmuramic acid alpha-1-phosphate <=> UDP-N-acetylmuramate. N-Acetylmuramic acid alpha-1-phosphate + UTP <=> UDP-N-acetylmuramate + Diphosphate (R11025, EC 2.7.7.99). Catalysed by N-acetyl-alpha-D-muramate 1-phosphate uridylyltransferase: V469_18345.

## Reaction sequence 85 (genes listed for only part of it)
1) Dimethylallyl diphosphate + Isopentenyl diphosphate <=> Geranyl diphosphate. Dimethylallyl diphosphate + Isopentenyl diphosphate <=> Diphosphate + Geranyl diphosphate (R01658, EC 2.5.1.1). Catalysed by farnesyl diphosphate synthase: V469_04860.
2) Geranyl diphosphate + Isopentenyl diphosphate <=> trans,trans-Farnesyl diphosphate. Geranyl diphosphate + Isopentenyl diphosphate <=> Diphosphate + trans,trans-Farnesyl diphosphate (R02003, EC 2.5.1.10). Catalysed by farnesyl diphosphate synthase: V469_04860.
3) trans,trans-Farnesyl diphosphate + Isopentenyl diphosphate <=> Geranylgeranyl diphosphate. Reaction R02061. No gene is listed for this step.

## Reaction sequence 86 (genes listed for only part of it)
1) L-Arginine <=> Agmatine. L-Arginine <=> Agmatine + CO2 (R00566, EC 4.1.1.19). Catalysed by arginine decarboxylase: V469_14350.
2) Agmatine <=> Putrescine. Reaction R01157. No gene is listed for this step.
3) New starting compound: S-Adenosyl-L-methionine <=> S-Adenosylmethioninamine. Reaction R00178. No gene is listed for this step.
4) S-Adenosylmethioninamine + Putrescine <=> Spermidine. S-Adenosylmethioninamine + Putrescine <=> 5'-Methylthioadenosine + Spermidine (R01920, EC 2.5.1.16). Catalysed by spermidine synthase: V469_21825.

## Reaction sequence 87 (genes listed for only part of it)
1) Triacylglycerol <=> 1,2-Diacyl-sn-glycerol. Triacylglycerol + H2O <=> 1,2-Diacyl-sn-glycerol + Fatty acid (R02250, EC 3.1.1.3). Catalysed by triacylglycerol lipase: V469_20540.
2) 1,2-Diacyl-sn-glycerol <=> 1-Acylglycerol. 1,2-Diacyl-sn-glycerol + H2O <=> 1-Acylglycerol + Fatty acid (R02687, EC 3.1.1.3). Catalysed by triacylglycerol lipase: V469_20540.
3) 1-Acylglycerol <=> Glycerol. Reaction R01351. No gene is listed for this step.

## Reaction sequence 88 (genes listed for only part of it)
1) UDP-N-acetyl-alpha-D-glucosamine <=> UDP-2-acetamido-2,6-dideoxy-beta-L-arabino-hexos-4-ulose. UDP-N-acetyl-alpha-D-glucosamine <=> UDP-2-acetamido-2,6-dideoxy-beta-L-arabino-hexos-4-ulose + H2O (R09697, EC 4.2.1.115). Catalysed by UDP-N-acetylglucosamine 4,6-dehydratase: V469_07080, V469_13790.
2) UDP-2-acetamido-2,6-dideoxy-beta-L-arabino-hexos-4-ulose <=> UDP-2-acetamido-2,6-dideoxy-beta-L-lyxo-4-hexulose. Reaction R12553. No gene is listed for this step.
3) UDP-2-acetamido-2,6-dideoxy-beta-L-lyxo-4-hexulose <=> UDP-2-acetamido-2,6-dideoxy-beta-L-talose. Reaction R12552. No gene is listed for this step.
4) UDP-2-acetamido-2,6-dideoxy-beta-L-talose <=> UDP-N-acetyl-beta-L-fucosamine (R10676, EC 5.1.3.28). Catalysed by UDP-N-acetyl-L-fucosamine synthase: V469_07090.

## Reaction sequence 89 (genes listed for only part of it)
1) Sedoheptulose 7-phosphate <=> D-glycero-alpha-D-manno-Heptose 7-phosphate (R09769, EC 5.3.1.28). Catalysed by D-sedoheptulose 7-phosphate isomerase: gmhA.
2) D-glycero-alpha-D-manno-Heptose 7-phosphate <=> D-glycero-alpha-D-manno-Heptose 1,7-bisphosphate. Reaction R09770. No gene is listed for this step.
3) D-glycero-alpha-D-manno-Heptose 1,7-bisphosphate <=> D-glycero-alpha-D-manno-Heptose 1-phosphate. D-glycero-alpha-D-manno-Heptose 1,7-bisphosphate + H2O <=> D-glycero-alpha-D-manno-Heptose 1-phosphate + Orthophosphate (R09771, EC 3.1.3.83). Catalysed by D-glycero-D-manno-heptose 1,7-bisphosphate phosphatase: V469_01365.
4) D-glycero-alpha-D-manno-Heptose 1-phosphate <=> GDP-D-glycero-alpha-D-manno-heptose. Reaction R09772. No gene is listed for this step.

## Reaction sequence 90 (genes listed for only part of it)
1) UDP-N-acetyl-alpha-D-glucosamine <=> UDP-N-acetyl-2-amino-2-deoxy-D-glucuronate. UDP-N-acetyl-alpha-D-glucosamine + 2 NAD+ + H2O <=> UDP-N-acetyl-2-amino-2-deoxy-D-glucuronate + 2 NADH + 2 H+ (R00421, EC 1.1.1.136). Catalysed by UDP-N-acetyl-D-glucosamine/UDP-N-acetyl-D-galactosamine dehydrogenase: V469_07065.
2) UDP-N-acetyl-2-amino-2-deoxy-D-glucuronate <=> UDP-N-acetyl-D-galactosaminuronic acid. Reaction R08706. No gene is listed for this step.
3) From the substrate of step 1: UDP-N-acetyl-alpha-D-glucosamine <=> UDP-N-acetyl-D-galactosamine. Reaction R00418. No gene is listed for this step.
4) UDP-N-acetyl-D-galactosamine <=> UDP-N-acetyl-D-galactosaminuronic acid. UDP-N-acetyl-D-galactosamine + 2 NAD+ + H2O <=> UDP-N-acetyl-D-galactosaminuronic acid + 2 NADH + 2 H+ (R06894, EC 1.1.1.-). Catalysed by UDP-N-acetyl-D-glucosamine/UDP-N-acetyl-D-galactosamine dehydrogenase: V469_07065.

## Further reactions
  3-Oxopropanoate <=> 3-Hydroxypropanoate. 3-Hydroxypropanoate + NADP+ <=> 3-Oxopropanoate + NADPH + H+ (R09289, EC 1.1.1.-). Catalysed by 3-hydroxy acid dehydrogenase / malonic semialdehyde reductase: V469_20600.
  3-Hydroxypropionyl-CoA <=> Propenoyl-CoA. 3-Hydroxypropionyl-CoA <=> Propenoyl-CoA + H2O (R03045, EC 4.2.1.17). Catalysed by 3-hydroxyacyl-CoA dehydrogenase / enoyl-CoA hydratase / 3-hydroxybutyryl-CoA epimerase: fadJ; 3-hydroxyacyl-CoA dehydrogenase / enoyl-CoA hydratase / 3-hydroxybutyryl-CoA epimerase / enoyl-CoA isomerase: fadB.
  Propenoyl-CoA <=> Propanoyl-CoA. Propanoyl-CoA + NADP+ <=> Propenoyl-CoA + NADPH + H+ (R00919, EC 1.3.1.-). Catalysed by acrylyl-CoA reductase (NADPH): V469_22340.
  Acetaldehyde <=> Acetyl-CoA. Acetaldehyde + CoA + NAD+ <=> Acetyl-CoA + NADH + H+ (R00228, EC 1.2.1.10). Catalysed by acetaldehyde dehydrogenase (acetylating): V469_16030; acetaldehyde dehydrogenase / alcohol dehydrogenase: V469_08710.
  3-Oxo-OPC8-CoA <=> OPC6-CoA. OPC6-CoA + Acetyl-CoA <=> CoA + 3-Oxo-OPC8-CoA (R07891, EC 2.3.1.16). Catalysed by acetyl-CoA acyltransferase: V469_10400, fadA.
  3-Oxo-OPC6-CoA <=> OPC4-CoA. OPC4-CoA + Acetyl-CoA <=> CoA + 3-Oxo-OPC6-CoA (R07895, EC 2.3.1.16). Catalysed by acetyl-CoA acyltransferase: V469_10400, fadA.
  3-Oxo-OPC4-CoA <=> (+)-7-Isojasmonic acid CoA. (+)-7-Isojasmonic acid CoA + Acetyl-CoA <=> CoA + 3-Oxo-OPC4-CoA (R07899, EC 2.3.1.16). Catalysed by acetyl-CoA acyltransferase: V469_10400, fadA.
  Acetoacetyl-CoA <=> (R)-3-Hydroxybutanoyl-CoA. (R)-3-Hydroxybutanoyl-CoA + NADP+ <=> Acetoacetyl-CoA + NADPH + H+ (R01977, EC 1.1.1.36). Catalysed by acetoacetyl-CoA reductase: V469_12565.
  2-Oxoglutarate <=> L-Glutamate. L-Glutamate + NADP+ + H2O <=> 2-Oxoglutarate + Ammonia + NADPH + H+ (R00248, EC 1.4.1.13, 1.4.1.4). Catalysed by glutamate dehydrogenase (NADP+): V469_14285; glutamate synthase (NADPH) large chain: gltB (V469_08255); glutamate synthase (NADPH) small chain: V469_08250.
  5'-Methylthioadenosine <=> 5-Methylthio-D-ribose. 5'-Methylthioadenosine + H2O <=> Adenine + 5-Methylthio-D-ribose (R01401, EC 3.2.2.9). Catalysed by adenosylhomocysteine nucleosidase: V469_13775, V469_18025.
  5'-Methylthioadenosine <=> S-Methyl-5-thio-D-ribose 1-phosphate. 5'-Methylthioadenosine + Orthophosphate <=> Adenine + S-Methyl-5-thio-D-ribose 1-phosphate (R01402, EC 2.4.2.28). Catalysed by purine-nucleoside/S-methyl-5'-thioadenosine phosphorylase / adenosine deaminase: V469_01085.
  4-Methylthio-2-oxobutanoic acid <=> L-Methionine. 4-Methylthio-2-oxobutanoic acid + L-Glutamate <=> L-Methionine + 2-Oxoglutarate (R07396, EC 2.6.1.57). Catalysed by aromatic-amino-acid transaminase: V469_19965.
  trans-Anhydromevalonate 5-phosphate <=> Isopentenyl phosphate. trans-Anhydromevalonate 5-phosphate <=> Isopentenyl phosphate + CO2 (R12895, EC 4.1.1.126). Catalysed by flavin prenyltransferase: V469_03750.
  L-Lysine <=> D-Lysine (R00460, EC 5.1.1.10). Catalysed by amino-acid racemase: V469_03540; amino-acid racemase: V469_08760.
  L-2-Aminoadipate <=> 2-Oxoadipate. L-2-Aminoadipate + 2-Oxoglutarate <=> 2-Oxoadipate + L-Glutamate (R01939, EC 2.6.1.39). Catalysed by 2-aminoadipate transaminase: V469_04075.
  2-Phosphoglycolate <=> Glycolate. 2-Phosphoglycolate + H2O <=> Glycolate + Orthophosphate (R01334, EC 3.1.3.18). Catalysed by phosphoglycolate phosphatase: V469_05535.
  Glyoxylate + L-Glutamate <=> 2-Oxoglutarate + Glycine. Glycine + 2-Oxoglutarate <=> Glyoxylate + L-Glutamate (R00372, EC 2.6.1.-). Catalysed by 2-aminoadipate transaminase: V469_04075.
  Glyoxylate <=> Glycine. L-Alanine + Glyoxylate <=> Pyruvate + Glycine (R00369, EC 2.6.1.-). Catalysed by 2-aminoadipate transaminase: V469_04075.

This pathway is Metabolic pathways - Aeromonas hydrophila J-1.
KEGG pathway ahj01100
